Glycerophospholipid metabolism in Mediterranea massiliensis (metagenomic species pangenome msp_0211)
Subsystem of Gut microbiome atlas model msp_0211, a genome-scale metabolic model of Mediterranea massiliensis (metagenomic species pangenome msp_0211). It holds 10 reactions.
The model file names no subsystems; reactions are grouped by the subsystem or pathway that their identifiers have in BiGG, VMH, KEGG or MetaCyc, so a group may be only a fragment of its pathway.

- NADH + H+ + Glycerone-phosphate → NAD + Glycerol-3-phosphate in the cytosol. sn-Glycerol-3-phosphate:NAD+ 2-oxidoreductase (EC 1.1.1.8, 1.1.1.94, 1.1.1.261), no gene assigned.
- Glycerol-3-phosphate + CDP-diacylglycerol → CMP + Phosphatidylglycerophosphate in the cytosol. CDPdiacylglycerol:sn-glycerol-3-phosphate 3-phosphatidyltransferase (EC 2.7.8.5), no gene assigned.
- H2O + Phosphatidylglycerophosphate → Phosphate + H+ + Phosphatidylglycerol in the cytosol. Phosphatidylglycerophosphate phosphohydrolase (EC 3.1.3.27), no gene assigned.
- CDP-diacylglycerol + Phosphatidylglycerol → CMP + Cardiolipin in the cytosol. rxn06081 (EC 2.7.8.-), no gene assigned.
- 2 Phosphatidylglycerol ⇌ Glycerol + Cardiolipin in the cytosol. cardiolipin synthase (EC 2.7.8.-), no gene assigned.
- H2O + Glycerophosphocholine → Glycerol-3-phosphate + Choline in the cytosol. sn-Glycero-3-phosphocholine glycerophosphohydrolase (EC 3.1.4.2, 3.1.4.46), no gene assigned.
- H2O + Glycerophosphoethanolamine → Glycerol-3-phosphate + Aminoethanol in the cytosol. sn-Glycero-3-phosphoethanolamine glycerophosphohydrolase (EC 3.1.4.2, 3.1.4.46), no gene assigned.
- H+ + ps_BS → CO2 + Phosphatidylethanolamine in the cytosol. Phsophatidyl-L-serine carboxy-lyase (EC 4.1.1.65), no gene assigned.
- H2O + CDP-diacylglycerol → CMP + 1,2-diacyl-sn-glycerol 3-phosphate in the cytosol. CDPdiacylglycerol phosphatidylhydrolase (EC 3.6.1.26), no gene assigned.
- CTP + 1,2-diacyl-sn-glycerol 3-phosphate ⇌ PPi + CDP-diacylglycerol in the cytosol. CTP:phosphatidate cytidyltransferase (EC 2.7.7.41), no gene assigned.